Cardiolipin Biosynthesis CL(14:0/18:0/18:2(9Z,11Z)/24:0) (SMP0200605)

Organism: Homo sapiens
Category: Metabolite Pathway / Metabolic

Summary
Cardiolipin (CL) is an important component of the inner mitochondrial membrane where it constitutes about 20% of the total lipid composition. It is essential for the optimal function of numerous enzymes that are involved in mitochondrial energy metabolism (Wikipedia). Cardiolipin biosynthesis occurs mainly in the mitochondria, but there also exists an alternative synthesis route for CDP-diacylglycerol that takes place in the endoplasmic reticulum. This second route may supplement this pathway. All membrane-localized enzymes are coloured dark green in the image. First, dihydroxyacetone phosphate (or glycerone phosphate) from glycolysis is used by the cytosolic enzyme glycerol-3-phosphate dehydrogenase [NAD(+)] to synthesize sn-glycerol 3-phosphate. Second, the mitochondrial outer membrane enzyme glycerol-3-phosphate acyltransferase esterifies an acyl-group to the sn-1 position of sn-glycerol 3-phosphate to form 1-acyl-sn-glycerol 3-phosphate (lysophosphatidic acid or LPA). Third, the enzyme 1-acyl-sn-glycerol-3-phosphate acyltransferase converts LPA into phosphatidic acid (PA or 1,2-diacyl-sn-glycerol 3-phosphate) by esterifying an acyl-group to the sn-2 position of the glycerol backbone. PA is then transferred to the inner mitochondrial membrane to continue cardiolipin synthesis. Fourth, magnesium-dependent phosphatidate cytidylyltransferase catalyzes the conversion of PA into CDP-diacylglycerol. Fifth, CDP-diacylglycerol--glycerol-3-phosphate 3-phosphatidyltransferase synthesizes phosphatidylglycerophosphate (PGP). Sixth, phosphatidylglycerophosphatase and protein-tyrosine phosphatase dephosphorylates PGP to form phosphatidylglycerol (PG). Last, cardiolipin synthase catalyzes the synthesis of cardiolipin by transferring a phosphatidyl group from a second CDP-diacylglycerol to PG. It requires a divalent metal cation cofactor.

Reactions among these elements
1. Dihydroxyacetone phosphate + NADH => Glycerol 3-phosphate + NAD; catalysed by Glycerol-3-phosphate dehydrogenase [NAD(+)], cytoplasmic (GPD1)
2. CDP-DG(14:0/18:0) + Glycerol 3-phosphate => PGP(14:0/18:0) + Cytidine monophosphate; catalysed by CDP-diacylglycerol--glycerol-3-phosphate 3-phosphatidyltransferase, mitochondrial
3. Tetradecanoyl-CoA  + Glycerol 3-phosphate => Coenzyme A + LysoPA(14:0/0:0); catalysed by Glycerol-3-phosphate acyltransferase (GPAM), glycerol-3-phosphate acyltransferase
4. LysoPA(14:0/0:0) + Stearoyl-CoA => Coenzyme A + PA(14:0/18:0); catalysed by 1-Acyl-sn-glycerol-3-phosphate acyltransferase epsilon

Proteins
Glycerol-3-phosphate dehydrogenase [NAD(+)], cytoplasmic (GPD1, P21695); 1-Acyl-sn-glycerol-3-phosphate acyltransferase epsilon (AGPAT5, Q9NUQ2); Phosphatidate cytidylyltransferase 2 (CDS2, O95674); CDP-diacylglycerol--glycerol-3-phosphate 3-phosphatidyltransferase, mitochondrial (PGS1, Q32NB8); Phosphatidylglycerophosphatase and protein-tyrosine phosphatase 1 (PTPMT1, Q8WUK0); Glycerol-3-phosphate acyltransferase

Genes in the diagram
GPAM

Metabolites
CDP-DG(14:0/18:0); Coenzyme A; Cytidine monophosphate; Cytidine triphosphate; Dihydroxyacetone phosphate; Glycerol 3-phosphate; Hydrogen Ion; LysoPA(14:0/0:0); NAD; NADH; PA(14:0/18:0); PG(16:0/16:0); PGP(14:0/18:0); Phosphate; Pyrophosphate; Stearoyl-CoA; Tetradecanoyl-CoA ; Water

References
PMID 16678169, PMID 21173190, PMID 22409430, PMID 18238778, PMID 16460752, PMID 24549054, PMID 7772607, PMID 14702039, PMID 17974005